AGORA2 Staphylococcus aureus subsp aureus 21195: Arginine and proline metabolism
Organism: Staphylococcus aureus subsp aureus 21195
22 reactions and 25 genes.

reaction | equation | compartment | EC | gene rule | PMID
5-deoxyadenosine nuclosidase | 5-Deoxyadenosine + H2O => 5-deoxyribose + Adenine | cytosol | - | - | -
acetylornithine transaminase | N(2)-acetyl-L-ornithine + 2-Oxoglutarate <=> 2-acetamido-5-oxopentanoate + L-glutamate | cytosol | 2.6.1.11 | 904728.3.555_7.peg | -
ornithine transacetylase | N(2)-acetyl-L-ornithine + L-glutamate <=> N-acetyl-L-glutamate(2-) + Ornithine | cytosol | 2.3.1.35 | 904728.3.1415_17.peg | -
acetylglutamate kinase | N-acetyl-L-glutamate(2-) + ATP => N-acetyl-L-gamma-glutamyl phosphate(3-) + ADP | cytosol | 2.7.2.8 | 904728.3.556_19_1.peg | -
ornithine transaminase | 2-Oxoglutarate + Ornithine => L-Glutamate 5-semialdehyde + L-glutamate | cytosol | 2.6.1.13 | SA21195_RS06910 | -
Adenosylmethionine Decarboxylase | S-Adenosyl-L-methionine + H+ => S-Adenosylmethioninamine + CO2 | cytosol | 4.1.1.50 | - | -
allophanate hydrolase | Allophanate + H2O + 3 H+ => 2 CO2 + 2 Ammonium | cytosol | 3.5.1.54 | (SA21195_RS09290 or SA21195_RS05940) and (SA21195_RS05935 or SA21195_RS09285) | -
amidase | 4-Guanidinobutanamide + H2O => 4-Guanidinobutanoate + Ammonium | cytosol | 3.5.1.4 | SA21195_RS09590 | -
amidase | H2O + 2-Phenylacetamide => Ammonium + phenylacetate | cytosol | 3.5.1.4 | SA21195_RS09590 | -
amidase | Acetamide + H2O => Acetate + Ammonium | cytosol | 3.5.1.4 | SA21195_RS09590 | -
amidase | Acrylamide + H2O => acrylate + Ammonium | cytosol | 3.5.1.4 | SA21195_RS09590 | -
Arginine deiminase | L-arginine + H2O => L-citrulline + Ammonium | cytosol | 3.5.3.6 | SA21195_RS13745 | -
Carbamate kinase | ATP + CO2 + Ammonium <=> ADP + Carbamoyl phosphate + 2 H+ | cytosol | 2.7.2.2 | SA21195_RS13730 or SA21195_RS11145 | -
L-Erythro-4-Hydroxyglutamate:2-Oxoglutarate Aminotransferase | 2-Oxoglutarate + erythro-4-hydroxy-L-glutamate(1-) => 4-hydroxy-2-oxoglutarate(2-) + L-glutamate | cytosol | 2.6.1.1 | SA21195_RS13140 or SA21195_RS04605 | -
methylthioadenosine nucleosidase | 5-Methylthioadenosine + H2O => 5-Methylthio-D-ribose + Adenine | cytosol | 3.2.2.16 | SA21195_RS09240 and SA21195_RS09240 | -
Nitric Oxide Synthase (Intermediate Forming) | L-arginine + H+ + NADPH + O2 => H2O + NADP+ + N-(omega)-Hydroxyarginine | cytosol | 1.14.13.39 | SA21195_RS04495 | -
N-(omega)-Hydroxyarginine,NADPH:oxygen oxidoreductase (nitric-oxide-forming) | NADPH + 2 N-(omega)-Hydroxyarginine + 2 O2 => 2 L-citrulline + 2 H2O + H+ + NADP+ + 2 Nitric oxide | cytosol | 1.14.13.165 | SA21195_RS04495 | -
L-ProlineNADP+ 5-oxidoreductase | NADP+ + L-proline <=> 1-Pyrroline-5-carboxylate + 2 H+ + NADPH | cytosol | 1.5.1.2 | SA21195_RS08765 | -
L-ProlineNAD+ 5-Oxidoreductase | NAD+ + L-proline => 1-Pyrroline-5-carboxylate + 2 H+ + NADH | cytosol | 1.5.1.2, 1.5.99.8 | SA21195_RS08765 | -
Proline Dehydrogenase | FAD + L-proline => 1-Pyrroline-5-carboxylate + FADH2 + H+ | cytosol | 1.5.-.-, 1.5.99.8 | SA21195_RS07690 | -
Proline dehydrogenase (trans-4-Hydroxy-L-proline) | trans-4-hydroxy-L-proline + FAD <=> L-1-Pyrroline-3-hydroxy-5-carboxylate + FADH2 + H+ | cytosol | 1.5.99.8 | SA21195_RS07690 | -
urease | H2O + 2 H+ + Urea => CO2 + 2 Ammonium | cytosol | 3.5.1.5 | (SA21195_RS10560 and SA21195_RS10555 and SA21195_RS10565) or (SA21195_RS10585 and SA21195_RS10580 and SA21195_RS10575 and SA21195_RS10570) | -